# Glycerolipid metabolism - Burkholderia sp. PAMC 26561
KEGG pathway bum00561
Organism: Burkholderia sp. PAMC 26561 (Prokaryotes > Bacteria > Betaproteobacteria > Burkholderia)
The steps and any description are KEGG's general ones. This genome's genes are matched to them by orthology.
Class: Metabolism > Lipid metabolism

[Reactions]
- 1-Acyl-sn-glycerol 3-phosphate => Phosphatidate. Phosphatidate + CoA <=> 1-Acyl-sn-glycerol 3-phosphate + Acyl-CoA (R02241, EC 2.3.1.51). Catalysed by 1-acyl-sn-glycerol-3-phosphate acyltransferase: AXG89_02475, AXG89_08680, AXG89_21735.
- 1-Acylglycerol => Glycerol. 1-Acylglycerol + H2O <=> Glycerol + Fatty acid (R01351, EC 3.1.1.23). Catalysed by acylglycerol lipase: AXG89_01425.
- Glycerol => sn-Glycerol 3-phosphate. ATP + Glycerol <=> ADP + sn-Glycerol 3-phosphate (R00847, EC 2.7.1.30). Catalysed by glycerol kinase: glpK (AXG89_38685).
- Acyl phosphate + sn-Glycerol 3-phosphate => 1-Acyl-sn-glycerol 3-phosphate. Acyl phosphate + sn-Glycerol 3-phosphate <=> 1-Acyl-sn-glycerol 3-phosphate + Orthophosphate (R12241, EC 2.3.1.275). Catalysed by acyl phosphate:glycerol-3-phosphate acyltransferase: AXG89_02845.
- 1,2-Diacyl-sn-glycerol => Phosphatidate. ATP + 1,2-Diacyl-sn-glycerol <=> ADP + Phosphatidate (R02240, EC 2.7.1.107). Catalysed by diacylglycerol kinase (ATP): AXG89_00420.
- Digalactosyl-diacylglycerol => 1,2-Diacyl-3-beta-D-galactosyl-sn-glycerol. Digalactosyl-diacylglycerol + H2O <=> 1,2-Diacyl-3-beta-D-galactosyl-sn-glycerol + D-Galactose (R04470, EC 3.2.1.22). Catalysed by alpha-galactosidase: AXG89_34120.
- 1,2-Diacyl-sn-glycerol => 1,2-Diacyl-3-alpha-D-glucosyl-sn-glycerol. UDP-glucose + 1,2-Diacyl-sn-glycerol <=> UDP + 1,2-Diacyl-3-alpha-D-glucosyl-sn-glycerol (R10850, EC 2.4.1.337). Catalysed by 1,2-diacylglycerol 3-alpha-glucosyltransferase/glucuronosyltransferase: AXG89_00415.
- Glycerol <=> Glycerone. Glycerol + NAD+ <=> Glycerone + NADH + H+ (R01034, EC 1.1.1.6). Catalysed by glycerol dehydrogenase: AXG89_13725.
- Glycerone => Glycerone phosphate. Phosphoenolpyruvate + Glycerone <=> Pyruvate + Glycerone phosphate (R01012, EC 2.7.1.121). Catalysed by phosphoenolpyruvate---glycerone phosphotransferase subunit DhaL: AXG89_40545.
- D-Glyceraldehyde <=> D-Glycerate. D-Glyceraldehyde + NAD+ + H2O <=> D-Glycerate + NADH + H+ (R01752, EC 1.2.1.3). Catalysed by aldehyde dehydrogenase (NAD+): AXG89_01675, AXG89_07540, AXG89_17665, AXG89_35590, AXG89_39525, AXG89_39610.
- D-Glycerate => 2-Phospho-D-glycerate. D-Glycerate + ATP <=> 2-Phospho-D-glycerate + ADP (R08572, EC 2.7.1.165). Catalysed by glycerate 2-kinase: AXG89_12805.
- Glycerol <=> D-Glyceraldehyde. Glycerol + NADP+ <=> D-Glyceraldehyde + NADPH + H+ (R01041, EC 1.1.1.2). Catalysed by alcohol dehydrogenase (NADP+): AXG89_01260, AXG89_36705.
- Acyl-[acyl-carrier protein] => Acyl phosphate. Acyl-[acyl-carrier protein] + Orthophosphate <=> Acyl phosphate + Acyl-carrier protein (R12240, EC 2.3.1.274). Catalysed by phosphate acyltransferase: AXG89_01075.
